Cardiolipin Biosynthesis CL(8:0/15:0/23:0/23:0) (SMP0310926)

Organism: Mus musculus
Category: Metabolite Pathway / Metabolic

Summary
Cardiolipin (CL) is an important component of the inner mitochondrial membrane where it constitutes about 20% of the total lipid composition. It is essential for the optimal function of numerous enzymes that are involved in mitochondrial energy metabolism (Wikipedia). Cardiolipin biosynthesis occurs mainly in the mitochondria, but there also exists an alternative synthesis route for CDP-diacylglycerol that takes place in the endoplasmic reticulum. This second route may supplement this pathway. All membrane-localized enzymes are coloured dark green in the image. First, dihydroxyacetone phosphate (or glycerone phosphate) from glycolysis is used by the cytosolic enzyme glycerol-3-phosphate dehydrogenase [NAD(+)] to synthesize sn-glycerol 3-phosphate. Second, the mitochondrial outer membrane enzyme glycerol-3-phosphate acyltransferase esterifies an acyl-group to the sn-1 position of sn-glycerol 3-phosphate to form 1-acyl-sn-glycerol 3-phosphate (lysophosphatidic acid or LPA). Third, the enzyme 1-acyl-sn-glycerol-3-phosphate acyltransferase converts LPA into phosphatidic acid (PA or 1,2-diacyl-sn-glycerol 3-phosphate) by esterifying an acyl-group to the sn-2 position of the glycerol backbone. PA is then transferred to the inner mitochondrial membrane to continue cardiolipin synthesis. Fourth, magnesium-dependent phosphatidate cytidylyltransferase catalyzes the conversion of PA into CDP-diacylglycerol. Fifth, CDP-diacylglycerol--glycerol-3-phosphate 3-phosphatidyltransferase synthesizes phosphatidylglycerophosphate (PGP). Sixth, phosphatidylglycerophosphatase and protein-tyrosine phosphatase dephosphorylates PGP to form phosphatidylglycerol (PG). Last, cardiolipin synthase catalyzes the synthesis of cardiolipin by transferring a phosphatidyl group from a second CDP-diacylglycerol to PG. It requires a divalent metal cation cofactor.

Reactions among these elements
1. Dihydroxyacetone phosphate + NADH => Glycerol 3-phosphate + NAD; catalyst: Glycerol-3-phosphate dehydrogenase [NAD(+)], cytoplasmic (Gpd1)
2. Octanoyl-CoA + Glycerol 3-phosphate => Coenzyme A + LysoPA(8:0/0:0); catalyst: Glycerol-3-phosphate acyltransferase (Gpam)
3. LysoPA(8:0/0:0) + Pentadecanoyl-CoA => Coenzyme A + PA(8:0/15:0); catalyst: 1-Acyl-sn-glycerol-3-phosphate acyltransferase epsilon

Proteins
Glycerol-3-phosphate dehydrogenase [NAD(+)], cytoplasmic (Gpd1, P13707); Glycerol-3-phosphate dehydrogenase [NAD(+)], cytoplasmic (Gpd1, Q5DTS5); 1-Acyl-sn-glycerol-3-phosphate acyltransferase epsilon (Agpat5, Q9D1E8); 1-acyl-sn-glycerol-3-phosphate acyltransferase epsilon (Agpat5, Q8CGN6); Phosphatidate cytidylyltransferase 2 (Cds2, Q99L43); Phosphatidate cytidylyltransferase 2 (Cds2, Q6NSU1); CDP-diacylglycerol--glycerol-3-phosphate 3-phosphatidyltransferase, mitochondrial (Pgs1, Q8BHF7); CDP-diacylglycerol--glycerol-3-phosphate 3-phosphatidyltransferase, mitochondrial (Pgs1, Q8R4R7); Phosphatidylglycerophosphatase and protein-tyrosine phosphatase 1 (Ptpmt1, Q66GT5); Phosphatidylglycerophosphatase and protein-tyrosine phosphatase 1 (Ptpmt1, Q9D622); Glycerol-3-phosphate acyltransferase; Cardiolipin synthase

Genes in the diagram
Gpam, Crls1

Metabolites
Coenzyme A; Cytidine monophosphate; Cytidine triphosphate; Dihydroxyacetone phosphate; Glycerol 3-phosphate; Hydrogen Ion; LysoPA(8:0/0:0); NAD; NADH; Octanoyl-CoA; PA(8:0/15:0); Pentadecanoyl-CoA; PG(16:0/16:0); Phosphate; Pyrophosphate; Water

References
PMID 3027100, PMID 3755721, PMID 3015943, PMID 1721057, PMID 16682971, PMID 16141072